One subsystem of Path2Models BMID000000140373, a genome-scale metabolic model of Thermoplasma acidophilum (strain ATCC 25905 / DSM 1728 / JCM 9062 / NBRC 15155 / AMRC-C165): 4 reactions and 3 genes.
The model assigns no subsystems; reactions are grouped by the KEGG pathway of their KEGG reaction, so a group may be only a fragment of its pathway. Arrows are two-way because the pipeline did not curate directions.

1. 3,4-dihydroxyphenylethyleneglycol:NAD+ oxidoreductase, EC 1.1.1.1
   3,4-dihydroxyphenylethyleneglycol + NAD(+) <-> H(+) + NADH(2-) + 3,4-dihydroxymandelaldehyde  (intracellular)
   Genes: Ta0832m
   KEGG R04880

2. L-tyrosine:2-oxoglutarate aminotransferase, EC 2.6.1.1, 2.6.1.5, 2.6.1.57, 2.6.1.9
   2-oxoglutarate + L-tyrosine zwitterion <-> 3-(4-hydroxyphenyl)pyruvate + L-glutamate  (intracellular)
   Genes: Ta0529m or Ta0021m
   KEGG R00734

3. L-Tyrosine:oxygen oxidoreductase (deaminating), EC 1.4.3.2
   H(+) + H2O + dioxygen + L-tyrosine zwitterion <-> H(+) + NH4(+) + 3-(4-hydroxyphenyl)pyruvate + hydrogen peroxide  (intracellular)
   Genes: Ta0021m or Ta0529m
   KEGG R00729

4. L-tyrosine:pyruvate aminotransferase, EC 2.6.1.58
   pyruvate + L-tyrosine zwitterion <-> 3-(4-hydroxyphenyl)pyruvate + L-alanine zwitterion  (intracellular)
   Genes: Ta0021m or Ta0529m
   KEGG R09254

Subsystem: Tyrosine metabolism